Nucleotide salvage pathway in Escherichia coli 55989
Subsystem of AGORA2 Escherichia coli 55989, a genome-scale metabolic model of Escherichia coli 55989, version 2.01. It holds 4 reactions and 6 genes.

- Adenine + 5-Phospho-alpha-D-ribose 1-diphosphate → AMP + Diphosphate in the cytosol. Adenine Phosphoribosyltransferase (EC 2.4.2.7, 2.4.2.8), encoded by WP_000127356.1 or EC55989_RS02450.
- Guanine + 5-Phospho-alpha-D-ribose 1-diphosphate → GMP + Diphosphate in the cytosol. Guanine Phosphoribosyltransferase (EC 2.4.2.22, 2.4.2.7, 2.4.2.8), encoded by EC55989_RS00630 or EC55989_RS01335.
- Hypoxanthine + 5-Phospho-alpha-D-ribose 1-diphosphate → IMP + Diphosphate in the cytosol. Hypoxanthine Phosphoribosyltransferase (Hypoxanthine) (EC 2.4.2.8), encoded by EC55989_RS00630.
- 5-Phospho-alpha-D-ribose 1-diphosphate + uracil → Diphosphate + UMP in the cytosol. uracil phosphoribosyltransferase (EC 2.4.2.9), encoded by unknown gene and (WP_001295473.1 or EC55989_RS14330).